Fatty acid biosynthesis in Klebsiella pneumoniae KP 11
Subsystem of AGORA2 Klebsiella pneumoniae KP 11, a genome-scale metabolic model of Klebsiella pneumoniae KP 11, version 2.01. It holds 3 reactions and 3 genes.
Reactions are grouped by the subsystem they have in other AGORA2 strains.

1. 3-Hydroxy-OPC4-CoA :NAD+ Oxidoreductase
   3-Hydroxy-OPC4-CoA + NAD+ ⇌ 3-Oxo-OPC4-CoA + H+ + NADH  (cytoplasm)
   Genes: HK52_RS07825 or HK52_RS17870 or HK52_RS14505

2. 3-Hydroxy-OPC6-CoA:NAD+ Oxidoreductase
   3-Hydroxy-OPC6-CoA + NAD+ ⇌ 3-Oxo-OPC6-CoA + H+ + NADH  (cytoplasm)
   Genes: HK52_RS14505 or HK52_RS17870 or HK52_RS07825

3. 3-Hydroxy-OPC8-CoA:NAD+ Oxidoreductase
   3-Hydroxy-OPC8-CoA + NAD+ ⇌ 3-Oxo-OPC8-CoA + H+ + NADH  (cytoplasm)
   Genes: HK52_RS17870 or HK52_RS14505 or HK52_RS07825

Genes: HK52_RS07825, HK52_RS17870, HK52_RS14505